KBase model GCF_000661895.1: Pentose phosphate pathway
Organism: Rubrobacter radiotolerans
14 reactions and 16 genes.
The model file names no subsystems; reactions are grouped by the subsystem or pathway that their identifiers have in BiGG, VMH, KEGG or MetaCyc, so a group may be only a fragment of its pathway.

reaction | equation | compartment | EC | gene rule | PMID
rxn00772_c0: ATP:D-ribose 5-phosphotransferase | ATP + D-Ribose <-> ADP + H+ + ribose-5-phosphate | cytosol | 2.7.1.15 | RRADSPS_RS04195 | -
rxn00777_c0: D-ribose-5-phosphate aldose-ketose-isomerase | ribose-5-phosphate <-> D-Ribulose5-phosphate | cytosol | 5.3.1.6 | RRADSPS_RS10885 or RRADSPS_RS15220 | -
rxn01116_c0: D-Ribulose-5-phosphate 3-epimerase | D-Ribulose5-phosphate <-> D-Xylulose5-phosphate | cytosol | 5.1.3.1 | RRADSPS_RS06870 and RRADSPS_RS15265 | -
rxn01200_c0: Sedoheptulose-7-phosphate:D-glyceraldehyde-3-phosphate glycolaldehyde transferase | Glyceraldehyde3-phosphate + Sedoheptulose7-phosphate <-> ribose-5-phosphate + D-Xylulose5-phosphate | cytosol | 2.2.1.1 | RRADSPS_RS00300 and RRADSPS_RS15165 | -
rxn00770_c0: ATP:D-ribose-5-phosphate diphosphotransferase | ATP + ribose-5-phosphate <-> AMP + H+ + PRPP | cytosol | 2.7.6.1 | RRADSPS_RS03905 | -
rxn00778_c0: D-Ribose 1,5-phosphomutase | Ribose 1-phosphate <-> ribose-5-phosphate | cytosol | 5.4.2.2, 5.4.2.7 | RRADSPS_RS11320 | -
rxn01986_c0: 2-Deoxy-D-ribose 1-phosphate 1,5-phosphomutase | deoxyribose-1-phosphate <-> deoxyribose-5-phosphate | cytosol | 5.4.2.7 | RRADSPS_RS11320 | -
rxn00784_c0: 2-deoxy-D-ribose-5-phosphate acetaldehyde-lyase (D-glyceraldehyde-3-phosphate-forming) | deoxyribose-5-phosphate <-> Acetaldehyde + Glyceraldehyde3-phosphate | cytosol | 4.1.2.4 | RRADSPS_RS07595 | -
rxn01333_c0: sedoheptulose-7-phosphate:D-glyceraldehyde-3-phosphate glyceronetransferase | Glyceraldehyde3-phosphate + Sedoheptulose7-phosphate <-> D-fructose-6-phosphate + D-Erythrose4-phosphate | cytosol | 2.2.1.2 | RRADSPS_RS00310 | -
rxn01987_c0: Deoxyribokinase | ADP + H+ + deoxyribose-5-phosphate <-> ATP + Thyminose | cytosol | 2.7.1.15 | RRADSPS_RS04195 | -
rxn01275_c0: ATP:D-Gluconate 6-phosphotransferase | ATP + GLCN <-> ADP + H+ + 6-Phospho-D-gluconate | cytosol | 2.7.1.12 | RRADSPS_RS08145 | -
rxn01115_c0: 6-Phospho-D-gluconate:NADP+ 2-oxidoreductase (decarboxylating) | NADP + 6-Phospho-D-gluconate -> NADPH + CO2 + D-Ribulose5-phosphate | cytosol | 1.1.1.351, 1.1.1.44 | RRADSPS_RS00315 | -
rxn01975_c0: beta-D-Glucose-6-phosphate:NADP+ 1-oxoreductase | NADP + beta-D-Glucose 6-phosphate <-> NADPH + H+ + 6-phospho-D-glucono-1-5-lactone | cytosol | 1.1.1.49 | RRADSPS_RS00320 and RRADSPS_RS04765 | -
rxn01476_c0: 6-Phospho-D-glucono-1,5-lactone lactonohydrolase | H2O + 6-phospho-D-glucono-1-5-lactone -> H+ + 6-Phospho-D-gluconate | cytosol | 3.1.1.31 | RRADSPS_RS00330 | -

Genes: RRADSPS_RS10885, RRADSPS_RS15220, RRADSPS_RS04195, RRADSPS_RS06870, RRADSPS_RS15265, RRADSPS_RS00330, RRADSPS_RS00310, RRADSPS_RS11320, RRADSPS_RS07595, RRADSPS_RS03905, RRADSPS_RS00315, RRADSPS_RS00300, RRADSPS_RS15165, RRADSPS_RS08145, RRADSPS_RS00320, RRADSPS_RS04765